Gut microbiome atlas model msp_1476: Folate biosynthesis
Organism: Haemophilus pittmaniae (metagenomic species pangenome msp_1476)
9 reactions.
The model file names no subsystems; reactions are grouped by the subsystem or pathway that their identifiers have in BiGG, VMH, KEGG or MetaCyc, so a group may be only a fragment of its pathway.

- L-Glutamine + Chorismate => L-Glutamate + ADC in the cytosol. chorismate:L-glutamine aminotransferase (EC 2.6.1.85), no gene assigned.
- ATP + L-Glutamate + Tetrahydrofolate => ADP + Phosphate + H+ + THF-L-glutamate in the cytosol. Tetrahydrofolate:L-glutamate gamma-ligase (ADP-forming) (EC 6.3.2.17), no gene assigned.
- ATP + L-Glutamate + Dihydropteroate => ADP + Phosphate + H+ + Dihydrofolate in the cytosol. 7,8-dihydropteroate:L-glutamate ligase (ADP-forming) (EC 6.3.2.12, 6.3.2.17), no gene assigned.
- ADC => Pyruvate + H+ + ABEE in the cytosol. 4-amino-4-deoxychorismate pyruvate-lyase (EC 4.1.3.38), no gene assigned.
- ABEE + 6-hydroxymethyl dihydropterin => H2O + Dihydropteroate in the cytosol. 2-Amino-4-hydroxy-6-hydroxymethyl-7,8-dihydropteridine:4- (EC 2.5.1.15), no gene assigned.
- ABEE + 2-Amino-4-hydroxy-6-hydroxymethyl-7-8-dihydropteridinediphosphate => PPi + Dihydropteroate in the cytosol. 2-Amino-4-hydroxy-6-hydroxymethyl-7,8-dihydropteridine- (EC 2.5.1.15), no gene assigned.
- Dihydroneopterin <=> Glycolaldehyde + 6-hydroxymethyl dihydropterin in the cytosol. 2-Amino-4-hydroxy-6-(D-erythro-1,2,3-trihydroxypropyl)-7,8- (EC 4.1.2.25), no gene assigned.
- ATP + 6-hydroxymethyl dihydropterin => AMP + 2-Amino-4-hydroxy-6-hydroxymethyl-7-8-dihydropteridinediphosphate in the cytosol. ATP:2-amino-4-hydroxy-6-hydroxymethyl-7,8-dihydropteridine (EC 2.7.6.3), no gene assigned.
- H2O + 7,8-Dihydroneopterin 3'-triphosphate => PPi + Dihydroneopterin phosphate in the cytosol. Dihydroneopterin triphosphate pyrophosphatase (EC 3.6.1.-), no gene assigned.